One subsystem of Candidatus_Phaeomarinobacter_ectocarpi (AuReMe/HoloInteract), a genome-scale metabolic model of an organism or community that the file does not name: 4 reactions and 7 genes.
The model file names no subsystems; reactions are grouped by the subsystem or pathway that their identifiers have in BiGG, VMH, KEGG or MetaCyc, so a group may be only a fragment of its pathway.

reaction | equation | compartment | EC | gene rule | PMID
Chorismate pyruvate-lyase (amino-accepting) | chorismate + L-glutamine -> H+ + anthranilate + L-glutamate + pyruvate | cytosol | - | (BSI__Pflu_U_BE1__k141_62218_489) or (BSI__Pflu_U_BE1__k141_153500_445) or (BSI__Pflu_U_BE1__k141_153500_446) or (BSI__Pflu_U_BE1__k141_62218_486) or (BSI__Pflu_U_BE1__k141_62218_488) | -
N-(5-Phospho-D-ribosyl)anthranilate:pyrophosphate | anthranilate + 5-phospho-α-D-ribose 1-diphosphate -> N-(5-phosphoribosyl)-anthranilate + diphosphate | cytosol | - | (BSI__Pflu_U_BE1__k141_62218_489) or (BSI__Pflu_U_BE1__k141_153500_445) | -
N-(5-Phospho-beta-D-ribosyl)anthranilate ketol-isomerase | N-(5-phosphoribosyl)-anthranilate -> 1-(2-carboxyphenylamino)-1-deoxy-D-ribulose 5-phosphate | cytosol | - | (BSI__Pflu_U_BE1__k141_62218_490) or (BSI__Pflu_U_BE1__k141_101439_420) | -
1-(2-Carboxyphenylamino)-1-deoxy-D-ribulose-5-phosphate | H+ + 1-(2-carboxyphenylamino)-1-deoxy-D-ribulose 5-phosphate -> (1S,2R)-1-C-(indol-3-yl)glycerol 3-phosphate + CO2 + H2O | cytosol | - | BSI__Pflu_U_BE1__k141_62218_490 | -

Subsystem: L-tryptophan biosynthesis